Primary bile acid biosynthesis in an organism or community that the file does not name
Subsystem of SR_BR (itsamit/BovineGut), a genome-scale metabolic model of an organism or community that the file does not name. It holds 6 reactions and 12 genes.
The model file names no subsystems; reactions are grouped by the subsystem or pathway that their identifiers have in BiGG, VMH, KEGG or MetaCyc, so a group may be only a fragment of its pathway.

reaction | equation | compartment | EC | gene rule | PMID
rxn02796_c0sr: chenodeoxycholoyltaurine amidohydrolase | Taurochenodeoxycholate + H2O <-> Taurine + Chenodiol | c0sr | 3.5.1.24, 3.5.1.74 | fig|6666666.1104745.peg.2892 or fig|6666666.1104745.peg.1292 or fig|6666666.1104745.peg.2749 or fig|6666666.1104745.peg.1230 or fig|6666666.1104745.peg.1304 or fig|6666666.1104745.peg.37 or fig|6666666.1104745.peg.1610 or fig|6666666.1104745.peg.1528 or fig|6666666.1104745.peg.2882 or fig|6666666.1104745.peg.2305 or fig|6666666.1104745.peg.2614 | -
rxn02015_c0sr: Taurocholate amidohydrolase | Taurocholate + H2O <-> Taurine + Cholate | c0sr | 3.5.1.24 | fig|6666666.1104745.peg.1292 or fig|6666666.1104745.peg.2892 or fig|6666666.1104745.peg.1230 or fig|6666666.1104745.peg.2749 or fig|6666666.1104745.peg.1304 or fig|6666666.1104745.peg.37 or fig|6666666.1104745.peg.1610 or fig|6666666.1104745.peg.2882 or fig|6666666.1104745.peg.2305 or fig|6666666.1104745.peg.1528 or fig|6666666.1104745.peg.2614 | -
rxn04068_c0sr: Glycocholate amidohydrolase | Glycocholate + H2O <-> Cholate + Glycine | c0sr | 3.5.1.24 | fig|6666666.1104745.peg.37 or fig|6666666.1104745.peg.1610 or fig|6666666.1104745.peg.2882 or fig|6666666.1104745.peg.2305 or fig|6666666.1104745.peg.1528 or fig|6666666.1104745.peg.2614 or fig|6666666.1104745.peg.2892 or fig|6666666.1104745.peg.1292 or fig|6666666.1104745.peg.1230 or fig|6666666.1104745.peg.2749 or fig|6666666.1104745.peg.1304 | -
rxn02795_c0sr: Glycochenodeoxycholate amidohydrolase | Glycochenodeoxycholate + H2O <-> Glycine + Chenodiol | c0sr | 3.5.1.24 | fig|6666666.1104745.peg.1292 or fig|6666666.1104745.peg.2892 or fig|6666666.1104745.peg.2749 or fig|6666666.1104745.peg.1230 or fig|6666666.1104745.peg.1304 or fig|6666666.1104745.peg.37 or fig|6666666.1104745.peg.1610 or fig|6666666.1104745.peg.1528 or fig|6666666.1104745.peg.2882 or fig|6666666.1104745.peg.2305 or fig|6666666.1104745.peg.2614 | -
rxn02639_c0sr: 3alpha 7alpha 12alpha trihydroxy 5beta cholanoyl CoA propanoyl CoA C acyltransferase | Choloyl-CoA + Propionyl-CoA <-> 3alpha,7alpha,12alpha-Trihydroxy-5beta-24-oxocholestanoyl-CoA + CoA | c0sr | 2.3.1.176 | fig|6666666.1104745.peg.2818 | -
rxn14138_c0sr: Propanoyl-CoA:acetyl-CoA C-acyltransferase | Chenodeoxycholoyl-CoA + Propionyl-CoA <-> 3alpha,7alpha-Dihydroxy-5beta-24-oxocholestanoyl-CoA + CoA | c0sr | 2.3.1.176 | fig|6666666.1104745.peg.2818 | -